AGORA2 Enterococcus faecalis JH1: Purine synthesis
Organism: Enterococcus faecalis JH1
11 reactions and 14 genes.

1. adenylsuccinate lyase, EC 4.3.2.2
   N6-(1,2-Dicarboxyethyl)-AMP <=> AMP + Fumarate  (cytosol)
   Genes: (WP_002356808.1 or EFIG_RS17130) or (EFIG_RS17130 or WP_002356808.1)

2. adenylosuccinate lyase, EC 4.3.2.2
   (S)-2-[5-Amino-1-(5-phospho-D-ribosyl)imidazole-4-carboxamido]succinate <=> 5-Amino-1-(5-Phospho-D-ribosyl)imidazole-4-carboxamide + Fumarate  (cytosol)
   Genes: (WP_002356808.1 or EFIG_RS17130) or (WP_002356808.1 or EFIG_RS17130)

3. Phosphoribosylaminoimidazolecarboxamide Formyltransferase, EC 2.1.2.3
   10-Formyltetrahydrofolate + 5-Amino-1-(5-Phospho-D-ribosyl)imidazole-4-carboxamide <=> 5-Formamido-1-(5-phospho-D-ribosyl)imidazole-4-carboxamide + 5,6,7,8-Tetrahydrofolate  (cytosol)
   Genes: 565648.4.1537_12.peg

4. IMP Cyclohydrolase, EC 2.1.2.3, 3.5.4.10
   H2O + IMP <=> 5-Formamido-1-(5-phospho-D-ribosyl)imidazole-4-carboxamide  (cytosol)
   Genes: 565648.4.1537_12.peg

5. Glutamine Phosphoribosyldiphosphate Amidotransferase, EC 2.4.2.14
   L-glutamine + H2O + 5-Phospho-alpha-D-ribose 1-diphosphate => L-glutamate + Diphosphate + 5-Phospho-beta-D-ribosylamine  (cytosol)
   Genes: 565648.4.1540.peg

6. phosphoribosylglycinamide synthetase, EC 6.3.4.13
   ATP + Glycine + 5-Phospho-beta-D-ribosylamine => ADP + N1-(5-Phospho-D-ribosyl)glycinamide + H+ + phosphate  (cytosol)
   Genes: 565648.4.1536.peg

7. phosphoribosylglycinamide formyltransferase, irreversible, EC 2.1.2.2
   10-Formyltetrahydrofolate + N1-(5-Phospho-D-ribosyl)glycinamide => N2-Formyl-N1-(5-phospho-D-ribosyl)glycinamide + H+ + 5,6,7,8-Tetrahydrofolate  (cytosol)
   Genes: 565648.4.1538_3.peg

8. Phosphoribosylformylglycinamidine Synthase, EC 6.3.5.3
   ATP + N2-Formyl-N1-(5-phospho-D-ribosyl)glycinamide + L-glutamine + H2O => ADP + 2-(Formamido)-N1-(5-phospho-D-ribosyl)acetamidine + L-glutamate + H+ + phosphate  (cytosol)
   Genes: 565648.4.1541_5.peg or 565648.4.1542_6.peg or 565648.4.1543_7.peg

9. phosphoribosylaminoimidazole synthase, EC 6.3.3.1
   ATP + 2-(Formamido)-N1-(5-phospho-D-ribosyl)acetamidine => ADP + 5-amino-1-(5-phospho-D-ribosyl)imidazole + 2 H+ + phosphate  (cytosol)
   Genes: 565648.4.1539_8.peg

10. Phosphoribosylaminoimidazole carboxylase, EC 4.1.1.21
   5-amino-1-(5-phospho-D-ribosyl)imidazole + ATP + Bicarbonate => 5-amino-1-(5-phospho-D-ribosyl)imidazole-4-carboxylate + ADP + H+ + phosphate  (cytosol)
   Genes: 565648.4.1545_9.peg or 565648.4.1546_22.peg or 565648.4.1891_15.peg

11. phosphoribosylaminoimidazolesuccinocarboxamide synthase, EC 6.3.2.6
   5-amino-1-(5-phospho-D-ribosyl)imidazole-4-carboxylate + L-aspartate + ATP => (S)-2-[5-Amino-1-(5-phospho-D-ribosyl)imidazole-4-carboxamido]succinate + ADP + H+ + phosphate  (cytosol)
   Genes: 565648.4.1544_10.peg

Genes: WP_002356808.1, EFIG_RS17130, 565648.4.1537_12.peg, 565648.4.1545_9.peg, 565648.4.1546_22.peg, 565648.4.1891_15.peg, 565648.4.1538_3.peg, 565648.4.1540.peg, 565648.4.1536.peg, 565648.4.1539_8.peg, 565648.4.1544_10.peg, 565648.4.1541_5.peg, 565648.4.1542_6.peg, 565648.4.1543_7.peg